AGORA2 Haemophilus influenzae 6P18H1: Folate metabolism
Organism: Haemophilus influenzae 6P18H1
23 reactions and 17 genes.
Reactions are grouped by the subsystem they have in other AGORA2 strains.

1. 4-amino-4-deoxychorismate synthase (ADCS), EC 2.6.1.85
   chorismate + L-glutamine -> 4-amino-4-deoxychorismate + L-glutamate  (cytoplasm)
   Genes: 521004.3.1048_21.peg or 521004.3.1049_22.peg

2. 4-aminobenzoate synthase (ADCL), EC 4.1.3.38
   4-amino-4-deoxychorismate -> 4-Aminobenzoate + H+ + Pyruvate  (cytoplasm)
   Genes: 521004.3.1050.peg

3. dihydropteroate synthase (DHPS), EC 2.5.1.15
   2-Amino-4-hydroxy-6-hydroxymethyl-7,8-dihydropteridine + 4-Aminobenzoate -> Dihydropteroate + H2O  (cytoplasm)
   Genes: CGSHI6P18H1_RS08240

4. dihydrofolate synthase (DHFS), EC 6.3.2.12
   ATP + Dihydropteroate + L-glutamate -> ADP + 7,8-Dihydrofolate + H+ + phosphate  (cytoplasm)
   Genes: 521004.3.1529_11_19.peg

5. dihydrofolate reductase (DHFOR2), EC 1.5.1.3
   7,8-Dihydrofolate + NADP+ <-> Folate + NADPH  (cytoplasm)
   Genes: CGSHI6P18H1_RS08300

6. Dihydrofolate Reductase (DHFR), EC 1.5.1.3
   7,8-Dihydrofolate + H+ + NADPH <-> NADP+ + 5,6,7,8-Tetrahydrofolate  (cytoplasm)
   Genes: 521004.3.196_12.peg

7. TetrahydrofolateL-glutamate gamma-ligase (ADP-forming) (FPGS_tm), EC 6.3.2.17
   ATP + L-glutamate + 5,6,7,8-Tetrahydrofolate -> ADP + H+ + phosphate + Tetrahydrofolyl-[Glu](2)  (cytoplasm)
   Genes: 521004.3.1529_11_19.peg

8. dihydropteroate synthase (FOLD3), EC 2.5.1.15
   2-Amino-4-hydroxy-6-hydroxymethyl-7,8-dihydropteridine diphosphate + 4-Aminobenzoate -> Dihydropteroate + Diphosphate  (cytoplasm)
   Genes: 521004.3.209.peg

9. Folylpolyglutamate Synthetase (10Fthf) (FPGS7), EC 6.3.2.17
   10-Formyltetrahydrofolate + ATP + 4 L-glutamate -> 10-formyltetrahydrofolate-[Glu](5) + ADP + 3 H2O + H+ + phosphate  (cytoplasm)
   Genes: CGSHI6P18H1_RS02075 and CGSHI6P18H1_RS02075

10. Meso-diaminopimelate D-dehydrogenase (DAPMDH), EC 1.4.1.16
   meso-2,6-Diaminoheptanedioate + H2O + NADP+ <-> H+ + L-2-Amino-6-oxopimelate + NADPH + Ammonium  (cytoplasm)
   Genes: 521004.3.759.peg

11. Dihydroneopterin triphosphate pyrophosphatase (DNTPPA), EC 3.6.1.-
   7,8-dihydroneopterin 3-triphosphate(4-) + H2O -> Dihydroneopterin monophosphate + H+ + Diphosphate  (cytoplasm)

12. Dihydroneopterin monophosphate dephosphorylase (DNMPPA), EC 3.6.1.-
   Dihydroneopterin monophosphate + H2O -> Dihydroneopterin + phosphate  (cytoplasm)

13. dihydroneopterin aldolase (DHNPA), EC 4.1.2.25
   Dihydroneopterin -> 2-Amino-4-hydroxy-6-hydroxymethyl-7,8-dihydropteridine + glycolaldehyde  (cytoplasm)
   Genes: 521004.3.1147_7.peg

14. 2-amino-4-hydroxy-6-hydroxymethyldihydropteridine diphosphokinase (HPPK), EC 2.7.6.3
   2-Amino-4-hydroxy-6-hydroxymethyl-7,8-dihydropteridine + ATP -> 2-Amino-4-hydroxy-6-hydroxymethyl-7,8-dihydropteridine diphosphate + AMP + H+  (cytoplasm)
   Genes: 521004.3.1584.peg

15. 5-Formethyltetrahydrofolate Cyclo-Ligase (FTHFCL), EC 6.3.3.2
   5-formyltetrahydrofolate(2-) + ATP -> ADP + 5,10-Methenyltetrahydrofolate + phosphate  (cytoplasm)
   Genes: CGSHI6P18H1_RS05010

16. Methenyltetrahydrofolate Cyclohydrolase (MTHFC), EC 3.5.4.9
   H2O + 5,10-Methenyltetrahydrofolate <-> 10-Formyltetrahydrofolate + H+  (cytoplasm)
   Genes: CGSHI6P18H1_RS00990 and CGSHI6P18H1_RS00990

17. formyltetrahydrofolate deformylase (FTHFD), EC 3.5.1.10
   10-Formyltetrahydrofolate + H2O -> Formate + H+ + 5,6,7,8-Tetrahydrofolate  (cytoplasm)
   Genes: CGSHI6P18H1_RS00770

18. Methylenetetrahydrofolate Dehydrogenase (NADP) (MTHFD), EC 1.5.1.5
   5,10-Methylenetetrahydrofolate + NADP+ <-> 5,10-Methenyltetrahydrofolate + NADPH  (cytoplasm)
   Genes: CGSHI6P18H1_RS00990 and CGSHI6P18H1_RS00990

19. methylenetetrahydrofolate reductase NADPH2 (METFR), EC 1.5.1.20
   5-Methyltetrahydrofolate + NADP+ <-> 2 H+ + 5,10-Methylenetetrahydrofolate + NADPH  (cytoplasm)
   Genes: CGSHI6P18H1_RS08150

20. GTP 7, 8-8, 9-Dihydrolase (r0120), EC 3.5.4.16
   GTP + H2O -> Formamidopyrimidine nucleoside triphosphate  (cytoplasm)
   Genes: CGSHI6P18H1_RS08165

21. Formamidopyrimidine Nucleoside Triphosphate 7, 8-8, 9-Dihydrolase (r0775), EC 3.5.4.16
   Formamidopyrimidine nucleoside triphosphate + H2O -> 2,5-Diaminopyrimidine nucleoside triphosphate + Formate + H+  (cytoplasm)
   Genes: CGSHI6P18H1_RS08165

22. GTP 7, 8-8, 9-Dihydrolase (r0777), EC 3.5.4.16
   2,5-Diaminopyrimidine nucleoside triphosphate -> 2,5-Diamino-6-(5-triphosphoryl-3,4-trihydroxy-2-oxopentyl)- amino-4-oxopyrimidine  (cytoplasm)
   Genes: CGSHI6P18H1_RS08165

23. 2-Amino-4-Hydroxy-6- (Erythro-1, 2, 3-Trihydroxypropyl) Dihydropteridine Triphosphate 7, 8-8, 9-Dihydrolase (r0708), EC 3.5.4.16
   7,8-dihydroneopterin 3-triphosphate(4-) + H2O -> 2,5-Diamino-6-(5-triphosphoryl-3,4-trihydroxy-2-oxopentyl)- amino-4-oxopyrimidine  (cytoplasm)
   Genes: CGSHI6P18H1_RS08165